Pathway: Phenylalanine metabolism - Enterobacter hormaechei subsp. steigerwaltii
KEGG pathway ecly00360
Organism: Enterobacter hormaechei subsp. steigerwaltii (Prokaryotes > Bacteria > Enterobacteria > Enterobacter)
Derived from the reference map by orthology, which does not show that the pathway is active here.
Class: Metabolism > Amino acid metabolism

Phenylacetate degradation, phenylaxetate => acetyl-CoA/succinyl-CoA (module M00878, complete in this genome):
(1) Phenylacetic acid => Phenylacetyl-CoA. ATP + Phenylacetic acid + CoA <=> AMP + Diphosphate + Phenylacetyl-CoA (R02539, EC 6.2.1.30). Catalysed by phenylacetate-CoA ligase: LI62_11090.
(2) Phenylacetyl-CoA => 2-(1,2-Epoxy-1,2-dihydrophenyl)acetyl-CoA. Phenylacetyl-CoA + Oxygen + NADPH + H+ <=> 2-(1,2-Epoxy-1,2-dihydrophenyl)acetyl-CoA + H2O + NADP+ (R09838, EC 1.14.13.149). Catalysed by ring-1,2-phenylacetyl-CoA epoxidase subunit PaaA: paaA (LI62_11040); ring-1,2-phenylacetyl-CoA epoxidase subunit PaaB: paaB (LI62_11045); ring-1,2-phenylacetyl-CoA epoxidase subunit PaaC: LI62_11050; ring-1,2-phenylacetyl-CoA epoxidase subunit PaaD: LI62_11055; ring-1,2-phenylacetyl-CoA epoxidase subunit PaaE: LI62_11060.
(3) 2-(1,2-Epoxy-1,2-dihydrophenyl)acetyl-CoA <=> 2-Oxepin-2(3H)-ylideneacetyl-CoA (R09837, EC 5.3.3.18). Catalysed by 2-(1,2-epoxy-1,2-dihydrophenyl)acetyl-CoA isomerase: LI62_11070.
(4) 2-Oxepin-2(3H)-ylideneacetyl-CoA => 3-Oxo-5,6-dehydrosuberyl-CoA semialdehyde. 2-Oxepin-2(3H)-ylideneacetyl-CoA + H2O <=> 3-Oxo-5,6-dehydrosuberyl-CoA semialdehyde (R09836, EC 3.3.2.12). Catalysed by oxepin-CoA hydrolase / 3-oxo-5,6-dehydrosuberyl-CoA semialdehyde dehydrogenase: LI62_11035.
(5) 3-Oxo-5,6-dehydrosuberyl-CoA semialdehyde => 3-Oxo-5,6-dehydrosuberyl-CoA. 3-Oxo-5,6-dehydrosuberyl-CoA semialdehyde + NADP+ + H2O <=> 3-Oxo-5,6-dehydrosuberyl-CoA + NADPH + H+ (R09820, EC 1.2.1.91). Catalysed by oxepin-CoA hydrolase / 3-oxo-5,6-dehydrosuberyl-CoA semialdehyde dehydrogenase: LI62_11035.
(6) 3-Oxo-5,6-dehydrosuberyl-CoA => 5-Carboxy-2-pentenoyl-CoA. 3-Oxo-5,6-dehydrosuberyl-CoA + CoA <=> 5-Carboxy-2-pentenoyl-CoA + Acetyl-CoA (R09839, EC 2.3.1.223). Catalysed by 3-oxo-5,6-didehydrosuberyl-CoA/3-oxoadipyl-CoA thiolase: LI62_11085; 2-(1,2-epoxy-1,2-dihydrophenyl)acetyl-CoA isomerase: LI62_11070.
(7) 5-Carboxy-2-pentenoyl-CoA => (3S)-3-Hydroxyadipyl-CoA. 5-Carboxy-2-pentenoyl-CoA + H2O <=> (3S)-3-Hydroxyadipyl-CoA (R06942, EC 4.2.1.17). Catalysed by enoyl-CoA hydratase: LI62_11065.
(8) (3S)-3-Hydroxyadipyl-CoA => 3-Oxoadipyl-CoA. (3S)-3-Hydroxyadipyl-CoA + NAD+ <=> 3-Oxoadipyl-CoA + NADH + H+ (R06941, EC 1.1.1.157). Catalysed by 3-hydroxybutyryl-CoA dehydrogenase: LI62_11075.
(9) 3-Oxoadipyl-CoA => Succinyl-CoA. Succinyl-CoA + Acetyl-CoA <=> CoA + 3-Oxoadipyl-CoA (R00829, EC 2.3.1.174). Catalysed by 3-oxo-5,6-didehydrosuberyl-CoA/3-oxoadipyl-CoA thiolase: LI62_11085.

Further reactions:
  trans-Cinnamate => cis-3-(3-Carboxyethenyl)-3,5-cyclohexadiene-1,2-diol. trans-Cinnamate + Oxygen + NADH + H+ <=> cis-3-(3-Carboxyethenyl)-3,5-cyclohexadiene-1,2-diol + NAD+ (R06783, EC 1.14.12.19). Catalysed by 3-phenylpropionate/trans-cinnamate dioxygenase ferredoxin reductase component: LI62_20130.
  Phenylpropanoate => cis-3-(Carboxy-ethyl)-3,5-cyclo-hexadiene-1,2-diol. Phenylpropanoate + Oxygen + NADH + H+ <=> cis-3-(Carboxy-ethyl)-3,5-cyclo-hexadiene-1,2-diol + NAD+ (R06782, EC 1.14.12.19). Catalysed by 3-phenylpropionate/trans-cinnamate dioxygenase ferredoxin reductase component: LI62_20130.
  Phenylacetyl-CoA => Phenylacetic acid. Phenylacetyl-CoA + H2O <=> Phenylacetic acid + CoA (R09840, EC 3.1.2.-). Catalysed by acyl-CoA thioesterase: LI62_11080.
  Phenylpyruvate <=> L-Phenylalanine. L-Phenylalanine + 2-Oxoglutarate <=> Phenylpyruvate + L-Glutamate (R00694, EC 2.6.1.1, 2.6.1.57, 2.6.1.9). Catalysed by aspartate aminotransferase: LI62_08355; histidinol-phosphate aminotransferase: LI62_15770; aromatic-amino-acid transaminase: LI62_01995.
  D-Phenylalanine => Phenylpyruvate. D-Phenylalanine + H2O + Quinone <=> Phenylpyruvate + Ammonia + Hydroquinone (R01374, EC 1.4.5.1). Catalysed by D-amino-acid dehydrogenase: LI62_14650.
  Phenylacetaldehyde <=> Phenylacetic acid. Phenylacetaldehyde + NAD+ + H2O <=> Phenylacetic acid + NADH + H+ (R02536, EC 1.2.1.39). Catalysed by phenylacetaldehyde dehydrogenase: LI62_11015.
  L-Phenylalanine => N-Acetyl-L-phenylalanine. Acetyl-CoA + L-Phenylalanine <=> CoA + N-Acetyl-L-phenylalanine (R00693, EC 2.3.1.53). Catalysed by L-phenylalanine/L-methionine N-acetyltransferase: LI62_23135.
  L-Phenylalanine => 2-Phenylacetamide. L-Phenylalanine + Oxygen <=> 2-Phenylacetamide + CO2 (R00698, EC 1.11.1.21). Catalysed by catalase-peroxidase: LI62_24210.
  Phenethylamine <=> Phenylacetaldehyde. Phenethylamine + Oxygen + H2O <=> Phenylacetaldehyde + Ammonia + Hydrogen peroxide (R02613, EC 1.4.3.21). Catalysed by primary-amine oxidase: tynA (LI62_11030).

Modules complete in this genome:
  Phenylacetate degradation, phenylaxetate => acetyl-CoA/succinyl-CoA (M00878)
